One subsystem of AGORA2 Thermus scotoductus KI2, a genome-scale metabolic model of Thermus scotoductus KI2, version 2.01: 10 reactions and 14 genes.

1. Acetyl-CoA:carbon-dioxide ligase (ADP-forming), EC 6.4.1.2
   Acetyl-CoA + Carboxybiotin-carboxyl-carrier protein -> Holocarboxylase (biotin covalent bound to Lys residue of apoC) + Malonyl-CoA  (cytosol)
   Genes: (N686_RS03085 or N686_RS10735) and (N686_RS10730 or N686_RS03085)

2. 2-Oxogluterate synthase, EC 1.2.4.2, 1.8.1.4, 2.3.1.61
   CO2 + NADH + Succinyl-CoA -> 2-Oxoglutarate + CoA + NAD+  (cytosol)
   Genes: N686_RS10485 or N686_RS10495 or N686_RS10490

3. alcohol dehydrogenase (glycerol), EC 1.1.1.1
   D-Glyceraldehyde + H+ + NADH <-> Glycerol + NAD+  (cytosol)
   Genes: N686_RS06340

4. Hydroxyacylglutathione Hydrolase, EC 3.1.2.6
   H2O + (R)-S-lactoylglutathionate(1-) -> Reduced glutathione + H+ + D-lactate  (cytosol)
   Genes: N686_RS08140

5. Lactaldehyde Dehydrogenase, EC 1.2.1.22
   H2O + (S)-lactaldehyde + NAD+ -> 2 H+ + L-lactate + NADH  (cytosol)
   Genes: N686_RS03250

6. Methylglyoxal Synthase, EC 4.2.3.3
   Dihydroxyacetone phosphate -> methylglyoxal + phosphate  (cytosol)
   Genes: N686_RS10205

7. Pyruvate-flavodoxin oxidoreductase (EC 1.2.7.-), EC 1.2.7.1
   Acetyl-CoA + CO2 + Reduced ferredoxin <-> CoA + Oxidized ferredoxin + H+ + Pyruvate  (cytosol)
   Genes: N686_RS03110

8. phosphoenolpyruvate carboxylase, reversible, EC 4.1.1.31
   H+ + Oxaloacetate + phosphate <-> CO2 + H2O + Phosphoenolpyruvate  (cytosol)
   Genes: N686_RS03495

9. phosphotransacetylase, EC 2.3.1.8
   Acetyl-CoA + phosphate <-> Acetyl phosphate + CoA  (cytosol)
   Genes: N686_RS01365

10. acylphosphatase (2), EC 3.6.1.7
   Acetyl phosphate + H2O -> Acetate + H+ + phosphate  (cytosol)
   Genes: N686_RS00765

Genes: N686_RS03085, N686_RS10735, N686_RS10730, N686_RS00765, N686_RS10485, N686_RS10495, N686_RS10490, N686_RS06340, N686_RS08140, N686_RS03250, N686_RS10205, N686_RS03110, N686_RS03495, N686_RS01365

Subsystem: Pyruvate metabolism